Aminoacyl-tRNA biosynthesis - Desulfovibrio sp. 86
KEGG pathway delf00970
Organism: Desulfovibrio sp. 86 (Prokaryotes > Bacteria > Thermodesulfobacteriota > Desulfovibrio)
The steps and any description are KEGG's general ones. This genome's genes are matched to them by orthology.
Only part of this genome's gene assignments is listed here.
Class: Genetic Information Processing > Translation

Reactions:
- L-Tyrosine => L-Tyrosyl-tRNA(Tyr). ATP + L-Tyrosine + tRNA(Tyr) <=> AMP + Diphosphate + L-Tyrosyl-tRNA(Tyr) (R02918, EC 6.1.1.1). Catalysed by tyrosyl-tRNA synthetase: tyrS (DESU86_2024).
- L-Arginine => L-Arginyl-tRNA(Arg). ATP + L-Arginine + tRNA(Arg) <=> AMP + Diphosphate + L-Arginyl-tRNA(Arg) (R03646, EC 6.1.1.19). Catalysed by arginyl-tRNA synthetase: argS (DESU86_2472).
- L-Asparagine => L-Asparaginyl-tRNA(Asn). ATP + L-Asparagine + tRNA(Asn) <=> AMP + Diphosphate + L-Asparaginyl-tRNA(Asn) (R03648, EC 6.1.1.22). Catalysed by asparaginyl-tRNA synthetase: asnS (DESU86_1863).
- L-Asparaginyl-tRNA(Asn) => L-Aspartyl-tRNA(Asn). L-Asparaginyl-tRNA(Asn) + L-Glutamate + Orthophosphate + ADP <=> L-Aspartyl-tRNA(Asn) + L-Glutamine + ATP + H2O (R04212, EC 6.3.5.6). Catalysed by aspartyl-tRNA(Asn)/glutamyl-tRNA(Gln) amidotransferase subunit B: gatB (DESU86_0071); aspartyl-tRNA(Asn)/glutamyl-tRNA(Gln) amidotransferase subunit C: gatC (DESU86_1264).
- L-Cysteine => L-Cysteinyl-tRNA(Cys). ATP + L-Cysteine + tRNA(Cys) <=> AMP + Diphosphate + L-Cysteinyl-tRNA(Cys) (R03650, EC 6.1.1.16). Catalysed by cysteinyl-tRNA synthetase: cysS (DESU86_0369).
- L-Glutamine => Glutaminyl-tRNA. ATP + L-Glutamine + tRNA(Gln) <=> AMP + Diphosphate + Glutaminyl-tRNA (R03652, EC 6.1.1.18). Catalysed by glutaminyl-tRNA synthetase: glnS (DESU86_1885).
- Glutaminyl-tRNA => L-Glutamyl-tRNA(Gln). Glutaminyl-tRNA + L-Glutamate + Orthophosphate + ADP <=> L-Glutamyl-tRNA(Gln) + L-Glutamine + ATP + H2O (R03905, EC 6.3.5.7). Catalysed by aspartyl-tRNA(Asn)/glutamyl-tRNA(Gln) amidotransferase subunit B: gatB; aspartyl-tRNA(Asn)/glutamyl-tRNA(Gln) amidotransferase subunit C: gatC.
- Glycine => Glycyl-tRNA(Gly). ATP + Glycine + tRNA(Gly) <=> AMP + Diphosphate + Glycyl-tRNA(Gly) (R03654, EC 6.1.1.14). Catalysed by glycyl-tRNA synthetase alpha chain: glyQ (DESU86_2748); glycyl-tRNA synthetase beta chain: glyS (DESU86_2747).
- L-Histidine => L-Histidyl-tRNA(His). ATP + L-Histidine + tRNA(His) <=> AMP + Diphosphate + L-Histidyl-tRNA(His) (R03655, EC 6.1.1.21). Catalysed by histidyl-tRNA synthetase: hisS (DESU86_1632).
- L-Isoleucine => L-Isoleucyl-tRNA(Ile). ATP + L-Isoleucine + tRNA(Ile) <=> AMP + Diphosphate + L-Isoleucyl-tRNA(Ile) (R03656, EC 6.1.1.5). Catalysed by isoleucyl-tRNA synthetase: ileS (DESU86_2068).
- L-Leucine => L-Leucyl-tRNA. ATP + L-Leucine + tRNA(Leu) <=> AMP + Diphosphate + L-Leucyl-tRNA (R03657, EC 6.1.1.4). Catalysed by leucyl-tRNA synthetase: leuS (DESU86_2834).
- L-Lysine => L-Lysyl-tRNA. ATP + L-Lysine + tRNA(Lys) <=> AMP + Diphosphate + L-Lysyl-tRNA (R03658, EC 6.1.1.6). Catalysed by lysyl-tRNA synthetase, class II: lysS (DESU86_0837).
- L-Methionyl-tRNA + 10-Formyltetrahydrofolate <=> Tetrahydrofolate + N-Formylmethionyl-tRNA (R03940, EC 2.1.2.9). Catalysed by methionyl-tRNA formyltransferase: fmt (DESU86_1629).
- L-Phenylalanine => L-Phenylalanyl-tRNA(Phe). ATP + L-Phenylalanine + tRNA(Phe) <=> AMP + Diphosphate + L-Phenylalanyl-tRNA(Phe) (R03660, EC 6.1.1.20). Catalysed by phenylalanyl-tRNA synthetase alpha chain: pheS (DESU86_2242); phenylalanyl-tRNA synthetase beta chain: pheT (DESU86_2239).
- L-Proline => L-Prolyl-tRNA(Pro). ATP + L-Proline + tRNA(Pro) <=> AMP + Diphosphate + L-Prolyl-tRNA(Pro) (R03661, EC 6.1.1.15). Catalysed by prolyl-tRNA synthetase: proS (DESU86_0179).
- L-Serine => L-Seryl-tRNA(Ser). ATP + L-Serine + tRNA(Ser) <=> AMP + Diphosphate + L-Seryl-tRNA(Ser) (R03662, EC 6.1.1.11). Catalysed by seryl-tRNA synthetase: serS (DESU86_1721).
- L-Threonine => L-Threonyl-tRNA(Thr). ATP + L-Threonine + tRNA(Thr) <=> AMP + Diphosphate + L-Threonyl-tRNA(Thr) (R03663, EC 6.1.1.3). Catalysed by threonyl-tRNA synthetase: thrZ (DESU86_2247).
- L-Tryptophan => L-Tryptophanyl-tRNA(Trp). ATP + L-Tryptophan + tRNA(Trp) <=> AMP + Diphosphate + L-Tryptophanyl-tRNA(Trp) (R03664, EC 6.1.1.2). Catalysed by tryptophanyl-tRNA synthetase: trpS (DESU86_1600).
- L-Valine => L-Valyl-tRNA(Val). ATP + L-Valine + tRNA(Val) <=> AMP + Diphosphate + L-Valyl-tRNA(Val) (R03665, EC 6.1.1.9). Catalysed by valyl-tRNA synthetase: valS (DESU86_1171).
- L-Aspartate => L-Aspartyl-tRNA(Asp). tRNA(Asp) + L-Aspartate + ATP <=> L-Aspartyl-tRNA(Asp) + Diphosphate + AMP (R05577, EC 6.1.1.12). Catalysed by aspartyl-tRNA synthetase: aspS (DESU86_1631).
- L-Glutamate => L-Glutamyl-tRNA(Glu). tRNA(Glu) + L-Glutamate + ATP <=> L-Glutamyl-tRNA(Glu) + Diphosphate + AMP (R05578, EC 6.1.1.17). Catalysed by glutamyl-tRNA synthetase: gluQ (DESU86_0600), gltX (DESU86_1452).
- L-Serine => L-Seryl-tRNA(Sec). ATP + L-Serine + tRNA(Sec) <=> AMP + Diphosphate + L-Seryl-tRNA(Sec) (R08218, EC 6.1.1.11). Catalysed by seryl-tRNA synthetase: serS.
- L-Seryl-tRNA(Sec) => L-Selenocysteinyl-tRNA(Sec). L-Seryl-tRNA(Sec) + Selenophosphoric acid <=> L-Selenocysteinyl-tRNA(Sec) + Orthophosphate (R08219, EC 2.9.1.1). Catalysed by L-seryl-tRNA(Ser) seleniumtransferase: selA (DESU86_0569).
